blankName (saracardoso/Metabolic_Models): Transport reactions (part 7 of 20)
Organism: Homo sapiens
4034 reactions and 586 genes.

reaction | equation | compartment | EC | gene rule | PMID
Transport of L-Proline by the Apical Imino Amino Acid Transporters | chloride [extracellular] + 2 Na+ [extracellular] + proline [extracellular] => chloride [cytosol] + 2 Na+ [cytosol] + proline [cytosol] | several | - | CLTRN and SLC6A20 | 19657969, 15632147, 18195088, 18400692 Closed in the default model.
MAR04982 | sarcosine [cytosol] <=> sarcosine [extracellular] | several | - | - | 11004451, 4684694, 5096515, 7388024
MAR08731 | sarcosine [cytosol] <=> sarcosine [mitochondria] | several | - | - | -
MAR03850 | sarcosine [cytosol] <=> sarcosine [peroxisome] | several | - | - | -
MAR05794 | Na+ [extracellular] + threonine [extracellular] + valine [cytosol] => Na+ [cytosol] + threonine [cytosol] + valine [extracellular] | several | - | SLC7A6 | 14770309, 14770310
MAR05704 | Na+ [extracellular] + threonine [cytosol] + tyrosine [extracellular] => Na+ [cytosol] + threonine [extracellular] + tyrosine [cytosol] | several | - | SLC7A6 | 14770309, 14770310
Transport of L-Threonine by Atb0 Transporter | chloride [extracellular] + 2 Na+ [extracellular] + threonine [extracellular] => chloride [cytosol] + 2 Na+ [cytosol] + threonine [cytosol] | several | - | SLC6A14 | 18195088 Closed in the default model.
MAR05779 | Na+ [extracellular] + threonine [cytosol] + valine [extracellular] => Na+ [cytosol] + threonine [extracellular] + valine [cytosol] | several | - | SLC7A6 | 14770309, 14770310
MAR05089 | valine [cytosol] => valine [extracellular] | several | - | (SLC7A8 and SLC3A2) or SLC7A2 or SLC7A5 or SLC36A1 or SLC7A1 or SLC43A1 or SLC7A7 or SLC7A3 or SLC43A2 | 12930836, 16288981, 911815, 10049700, 10574970, 11389679, 11557028, 11564694, 12824232, 14574404 Closed in the default model.
MAR05314 | Na+ [extracellular] + valine [extracellular] => Na+ [cytosol] + valine [cytosol] | several | - | SLC6A15 or SLC6A19 or SLC6A14 | 12930836, 17322374 Closed in the default model.
MAR05529 | tryptophan [cytosol] + valine [extracellular] <=> tryptophan [extracellular] + valine [cytosol] | several | - | SLC7A5 or ABCA1 | 14770309, 14770310
MAR05317 | Na+ [extracellular] + tryptophan [extracellular] => Na+ [cytosol] + tryptophan [cytosol] | several | - | SLC6A19 or SLC6A14 | - Closed in the default model.
MAR05080 | tryptophan [cytosol] => tryptophan [extracellular] | several | - | (SLC7A8 and SLC3A2) or SLC7A2 or SLC7A5 or SLC16A10 or SLC36A1 or SLC7A1 or SLC43A1 or SLC7A7 or SLC7A3 or SLC43A2 | 12930836, 16288981, 911815, 10049700, 10574970, 11389679, 11557028, 11564694, 12824232, 14574404 Closed in the default model.
MAR05524 | tryptophan [cytosol] + tyrosine [extracellular] <=> tryptophan [extracellular] + tyrosine [cytosol] | several | - | SLC7A5 | 14770309, 14770310
MAR05668 | Na+ [extracellular] + tryptophan [extracellular] + tyrosine [cytosol] => Na+ [cytosol] + tryptophan [cytosol] + tyrosine [extracellular] | several | - | SLC7A6 or SLC7A5 | 14770309, 14770310
MAR05697 | Na+ [extracellular] + tryptophan [cytosol] + tyrosine [extracellular] => Na+ [cytosol] + tryptophan [extracellular] + tyrosine [cytosol] | several | - | SLC7A6 | 14770309, 14770310
MAR05673 | Na+ [extracellular] + tryptophan [extracellular] + valine [cytosol] => Na+ [cytosol] + tryptophan [cytosol] + valine [extracellular] | several | - | SLC7A6 or SLC7A5 | 14770309, 14770310
MAR05772 | Na+ [extracellular] + tryptophan [cytosol] + valine [extracellular] => Na+ [cytosol] + tryptophan [extracellular] + valine [cytosol] | several | - | SLC7A6 | 14770309, 14770310
Transport of L-Tryptophan by Atb0 Transporter | chloride [extracellular] + 2 Na+ [extracellular] + tryptophan [extracellular] => chloride [cytosol] + 2 Na+ [cytosol] + tryptophan [cytosol] | several | - | SLC6A14 | 18195088 Closed in the default model.
Transport of 3-Hydroxy-L-Kynurenine | tryptophan [cytosol] + 3-hydroxy-L-kynurenine [extracellular] <=> 3-hydroxy-L-kynurenine [cytosol] + tryptophan [extracellular] | several | - | SLC7A5 | -
Tyrptophan Transport by B0At3 | chloride [extracellular] + Na+ [extracellular] + tryptophan [extracellular] => chloride [cytosol] + Na+ [cytosol] + tryptophan [cytosol] | several | - | CLTRN and SLC6A18 | - Closed in the default model.
MAR05546 | tyrosine [cytosol] + valine [extracellular] <=> tyrosine [extracellular] + valine [cytosol] | several | - | SLC7A5 | 14770309, 14770310
MAR05318 | Na+ [extracellular] + tyrosine [extracellular] => Na+ [cytosol] + tyrosine [cytosol] | several | - | SLC6A19 or SLC6A14 | - Closed in the default model.
MAR05074 | tyrosine [cytosol] => tyrosine [extracellular] | several | - | (SLC7A8 and SLC3A2) or SLC7A2 or SLC7A5 or SLC16A10 or SLC36A1 or SLC7A1 or SLC43A1 or SLC7A7 or SLC7A3 or SLC43A2 | 12930836, 16288981, 911815, 10049700, 10574970, 11389679, 11557028, 11564694, 12824232, 14574404 Closed in the default model.
MAR05703 | Na+ [extracellular] + tyrosine [extracellular] + valine [cytosol] => Na+ [cytosol] + tyrosine [cytosol] + valine [extracellular] | several | - | SLC7A6 | 14770309, 14770310
MAR05774 | Na+ [extracellular] + tyrosine [cytosol] + valine [extracellular] => Na+ [cytosol] + tyrosine [extracellular] + valine [cytosol] | several | - | SLC7A6 | 14770309, 14770310
Transport of L-Tyrosine by Atb0 Transporter | chloride [extracellular] + 2 Na+ [extracellular] + tyrosine [extracellular] => chloride [cytosol] + 2 Na+ [cytosol] + tyrosine [cytosol] | several | - | SLC6A14 | 18195088 Closed in the default model.
MAR05099 | tyrosine [cytosol] + H+ [inner mitochondria] => H+ [mitochondria] + tyrosine [mitochondria] | several | - | - | 12930836, 16288981, 911815, 10049700, 10574970, 11389679, 11557028, 11564694, 12824232, 14574404 Closed in the default model.
Vesicular Transport | tyrosine [cytosol] => tyrosine [mitochondria] | several | - | - | 10049700, 10574970, 11389679, 11557028, 11564694, 12824232, 12930836, 14574404, 16288981, 911815
Tyrosine Transport by B0At3 | chloride [extracellular] + Na+ [extracellular] + tyrosine [extracellular] => chloride [cytosol] + Na+ [cytosol] + tyrosine [cytosol] | several | - | CLTRN and SLC6A18 | - Closed in the default model.
MAR05118 | valine [cytosol] + H+ [inner mitochondria] => H+ [mitochondria] + valine [mitochondria] | several | - | - | - Closed in the default model.
Valine Reversible Mitochondrial Transport | valine [cytosol] <=> valine [mitochondria] | several | - | - | 11004451
MAR09598 | chloride [extracellular] + 2 Na+ [extracellular] + valine [extracellular] => chloride [cytosol] + 2 Na+ [cytosol] + valine [cytosol] | several | - | SLC6A9 or SLC6A14 | - Closed in the default model.
Valine Transport by B0At3 | chloride [extracellular] + Na+ [extracellular] + valine [extracellular] => chloride [cytosol] + Na+ [cytosol] + valine [cytosol] | several | - | CLTRN and SLC6A18 | - Closed in the default model.
MAR05952 | ornithine [extracellular] + threonine [cytosol] => ornithine [cytosol] + threonine [extracellular] | several | - | SLC7A9 and SLC7A6 and SLC3A1 | 14770309, 14770310 Closed in the default model.
MAR05117 | threonine [cytosol] => threonine [mitochondria] | several | - | - | 911815, 12930836, 16288981 Closed in the default model.
MAR09597 | chloride [extracellular] + methionine [extracellular] + 2 Na+ [extracellular] => chloride [cytosol] + methionine [cytosol] + 2 Na+ [cytosol] | several | - | SLC6A9 or SLC6A14 | - Closed in the default model.
Methionine Transport by B0At3 | chloride [extracellular] + methionine [extracellular] + Na+ [extracellular] => chloride [cytosol] + methionine [cytosol] + Na+ [cytosol] | several | - | CLTRN and SLC6A18 | - Closed in the default model.
MAR08917 | lysine [extracellular] + Na+ [extracellular] => lysine [cytosol] + Na+ [cytosol] | several | - | SLC22A5 or SLC6A14 | - Closed in the default model.
MAR09596 | chloride [extracellular] + lysine [extracellular] + 2 Na+ [extracellular] => chloride [cytosol] + lysine [cytosol] + 2 Na+ [cytosol] | several | - | SLC6A9 or SLC6A14 | - Closed in the default model.
MAR05105 | H+ [cytosol] + ornithine [mitochondria] => H+ [mitochondria] + ornithine [cytosol] | several | - | SLC25A15 or SLC25A2 | 14598172, 8132483
Mitochondrial Carrier (Mc) Tcdb:2.A.29.19.1 | citrulline [cytosol] + ornithine [mitochondria] => citrulline [mitochondria] + ornithine [cytosol] | several | - | SLC25A2 | 14770309, 14770310 Closed in the default model.
Citrulline Mitochondrial Transport via Proton Antiport | citrulline [mitochondria] => citrulline [cytosol] | several | 3.2.1.14 | SLC25A15 or SLC25A2 | 14598172 Closed in the default model.
Transport of Phenylalanine by Y+Lat1 Or Y+Lat2 with Symport of H | arginine [cytosol] + H+ [extracellular] + phenylalanine [extracellular] => arginine [extracellular] + H+ [cytosol] + phenylalanine [cytosol] | several | - | (SLC7A6 and SLC3A2) or (SLC7A7 and SLC3A2) | 11546643, 18195088
MAR05115 | phenylalanine [cytosol] + H+ [inner mitochondria] => H+ [mitochondria] + phenylalanine [mitochondria] | several | - | - | -
MAR05116 | phenylalanine [mitochondria] + H+ [inner mitochondria] => H+ [mitochondria] + phenylalanine [cytosol] | several | - | - | - Closed in the default model.
Transport of L-Kynurenine | phenylalanine [cytosol] + kynurenine [extracellular] => kynurenine [cytosol] + phenylalanine [extracellular] | several | - | SLC7A8 | - Closed in the default model.
Phenylalanine Transport by B0At3 | chloride [extracellular] + Na+ [extracellular] + phenylalanine [extracellular] => chloride [cytosol] + Na+ [cytosol] + phenylalanine [cytosol] | several | - | CLTRN and SLC6A18 | - Closed in the default model.
MAR06325 | histidine [cytosol] + H+ [inner mitochondria] => H+ [mitochondria] + histidine [mitochondria] | several | - | SLC25A2 | - Closed in the default model.
MAR06326 | histidine [mitochondria] + H+ [inner mitochondria] => H+ [mitochondria] + histidine [cytosol] | several | - | SLC25A2 | 14598172, 8132483 Closed in the default model.
MAR09593 | chloride [extracellular] + histidine [extracellular] + 2 Na+ [extracellular] => chloride [cytosol] + histidine [cytosol] + 2 Na+ [cytosol] | several | - | SLC6A9 or SLC6A14 | - Closed in the default model.
MAR06380 | glutamine [extracellular] + H+ [cytosol] + Na+ [extracellular] => glutamine [cytosol] + H+ [extracellular] + Na+ [cytosol] | several | - | SLC38A5 or SLC38A1 or SLC38A2 or SLC38A4 or SLC6A14 | 12845534 Closed in the default model.
MAR08733 | D-serine [cytosol] + glutamine [extracellular] => D-serine [extracellular] + glutamine [cytosol] | several | - | SLC7A10 and SLC3A2 | - Closed in the default model.
MAR09191 | D-serine [extracellular] => D-serine [cytosol] | several | - | SLC7A10 and SLC3A2 | - Closed in the default model.
MAR08734 | D-serine [cytosol] + glycine [extracellular] => D-serine [extracellular] + glycine [cytosol] | several | - | SLC7A10 and SLC3A2 | - Closed in the default model.
Transport of L-Glutamine by Atb0 Transporter | chloride [extracellular] + glutamine [extracellular] + 2 Na+ [extracellular] => chloride [cytosol] + glutamine [cytosol] + 2 Na+ [cytosol] | several | - | SLC6A14 | 18195088 Closed in the default model.
Glutamine Transport by B0At3 | chloride [extracellular] + glutamine [extracellular] + Na+ [extracellular] => chloride [cytosol] + glutamine [cytosol] + Na+ [cytosol] | several | - | CLTRN and SLC6A18 | - Closed in the default model.
MAR09606 | glycine [extracellular] + H+ [cytosol] + Na+ [extracellular] => glycine [cytosol] + H+ [extracellular] + Na+ [cytosol] | several | - | SLC38A5 | -
MAR09616 | chloride [extracellular] + glycine [extracellular] + Na+ [extracellular] => chloride [cytosol] + glycine [cytosol] + Na+ [cytosol] | several | - | SLC6A5 or SLC6A9 | -
Diffusion of Putriscine into the Endothelial Cells | putrescine [extracellular] <=> putrescine [cytosol] | several | - | - | 9505881, 11564949
MAR04959 | putrescine [cytosol] <=> putrescine [mitochondria] | several | - | - | 1526979
Transport of Hydroxy-Proline | alanine [extracellular] + Na+ [extracellular] + trans-4-hydroxy-L-proline [cytosol] => alanine [cytosol] + Na+ [cytosol] + trans-4-hydroxy-L-proline [extracellular] | several | - | SLC1A4 | 14502423, 17475673
Transport of L-Oh-Proline by the Apical Imino Amino Acid Transporters in Kidney And Intestine | chloride [extracellular] + 2 Na+ [extracellular] + trans-4-hydroxy-L-proline [extracellular] => chloride [cytosol] + 2 Na+ [cytosol] + trans-4-hydroxy-L-proline [cytosol] | several | - | CLTRN and SLC6A20 | 19657969, 15632147, 18195088, 18400692, 19184091
Transport of Trans-4-Hydroxy-L-Proline | trans-4-hydroxy-L-proline [extracellular] <=> trans-4-hydroxy-L-proline [mitochondria] | several | - | - | -
Alanine Transport by B0At3 | alanine [extracellular] + chloride [extracellular] + Na+ [extracellular] => alanine [cytosol] + chloride [cytosol] + Na+ [cytosol] | several | - | CLTRN and SLC6A18 | - Closed in the default model.
MAR09601 | beta-alanine [extracellular] + chloride [extracellular] + 2 Na+ [extracellular] => beta-alanine [cytosol] + chloride [cytosol] + 2 Na+ [cytosol] | several | - | SLC6A6 or SLC6A9 or SLC6A14 | - Closed in the default model.
MAR07736 | ATP [cytosol] + 3 beta-alanine [cytosol] + H2O [cytosol] => ADP [cytosol] + 3 beta-alanine [extracellular] + H+ [cytosol] + Pi [cytosol] | several | - | SLC32A1 | -
MAR04952 | beta-alanine [extracellular] => beta-alanine [cytosol] | several | - | - | 10721894, 11787643, 12269802, 12504794, 16955229, 17401668, 18599538, 3132542, 487087, 551321, 6418146, 7731061, 8010975, 8382624, 8654117, 8899554, 911815, 917262 Closed in the default model.
MAR04953 | beta-alanine [cytosol] <=> beta-alanine [mitochondria] | several | - | - | 10721894, 11787643, 12269802, 12504794, 16955229, 17401668, 18599538, 3132542, 487087, 551321, 6418146, 7731061, 8010975, 8382624, 8654117, 8899554, 911815, 917262
B-Alanine Secretion via Secretory Vesicle (ATP Driven) | ATP [cytosol] + beta-alanine [cytosol] + H2O [cytosol] => ADP [cytosol] + beta-alanine [extracellular] + H+ [cytosol] + Pi [cytosol] | several | 2.3.1.65 | SLC32A1 | 12750892, 15383652 Closed in the default model.
MAR09602 | beta-alanine [extracellular] + 2 chloride [extracellular] + 3 Na+ [extracellular] => beta-alanine [cytosol] + 2 chloride [cytosol] + 3 Na+ [cytosol] | several | - | SLC6A12 | - Closed in the default model.
Transport of Beta Alanine by Pat1 in Renal And Intestinal Cells | beta-alanine [extracellular] + H+ [extracellular] => beta-alanine [cytosol] + H+ [cytosol] | several | - | SLC36A1 | 17123464, 18400692, 11390972, 15345686, 18195088 Closed in the default model.
MAR09603 | betaine [extracellular] + 2 chloride [extracellular] + 3 Na+ [extracellular] => betaine [cytosol] + 2 chloride [cytosol] + 3 Na+ [cytosol] | several | - | SLC6A12 | - Closed in the default model.
MAR09604 | 4-aminobutyrate [extracellular] + 2 chloride [extracellular] + 3 Na+ [extracellular] => 4-aminobutyrate [cytosol] + 2 chloride [cytosol] + 3 Na+ [cytosol] | several | - | SLC6A12 | - Closed in the default model.
MAR07738 | 3 4-aminobutyrate [cytosol] + ATP [cytosol] + H2O [cytosol] => 3 4-aminobutyrate [extracellular] + ADP [cytosol] + H+ [cytosol] + Pi [cytosol] | several | - | SLC32A1 | -
MAR04691 | 4-aminobutyrate [extracellular] + 2 Na+ [extracellular] => 4-aminobutyrate [cytosol] + 2 Na+ [cytosol] | several | - | SLC6A13 or SLC6A12 or SLC6A11 or SLC6A1 | - Closed in the default model.
MAR04692 | 4-aminobutyrate [cytosol] <=> 4-aminobutyrate [mitochondria] | several | - | - | -
GABA Secretion via Secretory Vesicle (ATP Driven) | 4-aminobutyrate [cytosol] + ATP [cytosol] + H2O [cytosol] => 4-aminobutyrate [extracellular] + ADP [cytosol] + H+ [cytosol] + Pi [cytosol] | several | - | SLC32A1 | 12750892, 15383652 Closed in the default model.
MAR08354 | 4-aminobutyrate [extracellular] + H+ [extracellular] => 4-aminobutyrate [cytosol] + H+ [cytosol] | several | - | SLC36A1 | - Closed in the default model.
MAR09613 | 4-aminobutyrate [extracellular] + chloride [extracellular] + 2 Na+ [extracellular] => 4-aminobutyrate [cytosol] + chloride [cytosol] + 2 Na+ [cytosol] | several | - | SLC6A13 or SLC6A11 or SLC6A1 | - Closed in the default model.
GABA Transport by Bgt | 4-aminobutyrate [extracellular] + chloride [extracellular] + Na+ [extracellular] => 4-aminobutyrate [cytosol] + chloride [cytosol] + Na+ [cytosol] | several | - | SLC6A12 | - Closed in the default model.
MAR09620 | chloride [extracellular] + choline [extracellular] + Na+ [extracellular] => chloride [cytosol] + choline [cytosol] + Na+ [cytosol] | several | - | SLC5A7 | - Closed in the default model.
MAR04954 | choline [cytosol] <=> choline [extracellular] | several | - | SLC44A1 or SLC22A2 or SLC44A2 or SLC44A5 or SLC44A3 or SLC22A1 or SLC22A5 or SLC44A4 | 16636297, 18632827, 8707261
MAR07734 | choline [extracellular] + Na+ [extracellular] => choline [cytosol] + Na+ [cytosol] | several | - | SLC5A7 | - Closed in the default model.
MAR08657 | choline [cytosol] <=> choline [mitochondria] | several | - | - | -
MAR08361 | choline [cytosol] => choline [nucleus] | several | - | - | - Closed in the default model.
MAR08524 | choline [cytosol] => choline [Golgi apparatus] | several | - | - | - Closed in the default model.
MAR08526 | choline [cytosol] => choline [endoplasmic reticulum] | several | - | - | - Closed in the default model.
Chloride Transport via Hydroxide Antiport (2:1) | 2 chloride [extracellular] + H2O [cytosol] => 2 chloride [cytosol] + H2O [extracellular] | several | 2.7.3.2 | SLC26A6 | 12759755
Neurotransmitter:Sodium Symporter (Nss) Tcdb:2.A.22.3.3 | chloride [extracellular] + Na+ [extracellular] + taurine [extracellular] => chloride [cytosol] + Na+ [cytosol] + taurine [cytosol] | several | 2.3.1.86 | SLC6A6 | 12719981
MAR04986 | taurine [cytosol] <=> taurine [peroxisome] | several | - | SLC6A6 | -
MAR05452 | Na+ [cytosol] + taurine [cytosol] <=> Na+ [peroxisome] + taurine [peroxisome] | several | - | SLC6A6 | -
Secretion of Taurine | taurine [cytosol] => taurine [extracellular] | several | - | - | 14992263
MAR05451 | 2 Na+ [extracellular] + taurine [extracellular] => 2 Na+ [cytosol] + taurine [cytosol] | several | - | SLC6A6 | -
Transport of Taurine by Pat1 | H+ [extracellular] + taurine [extracellular] => H+ [cytosol] + taurine [cytosol] | several | - | SLC36A1 | 19074966, 18195088, 18400692, 15345686, 17123464, 11416204 Closed in the default model.
Transport of Guanidinoacetic Acid | chloride [extracellular] + 2 Na+ [extracellular] + guanidinoacetate [extracellular] => chloride [cytosol] + guanidinoacetate [cytosol] + 2 Na+ [cytosol] | several | - | - | - Closed in the default model.
Transport of Guanidinoacetic Acid | guanidinoacetate [extracellular] <=> guanidinoacetate [cytosol] | several | - | - | -
Transport of 3-Ureidopropionate | chloride [extracellular] + 2 Na+ [extracellular] + 3-ureidopropionate [extracellular] => 3-ureidopropionate [cytosol] + chloride [cytosol] + 2 Na+ [cytosol] | several | - | - | - Closed in the default model.
Carnitine Transport by Atb0 | chloride [extracellular] + L-carnitine [extracellular] + 2 Na+ [extracellular] => chloride [cytosol] + L-carnitine [cytosol] + 2 Na+ [cytosol] | several | - | SLC6A14 | - Closed in the default model.
MAR08676 | L-carnitine [cytosol] <=> L-carnitine [extracellular] | several | - | SLC22A4 or SLC22A5 | -
MAR08677 | L-carnitine [extracellular] + Na+ [extracellular] => L-carnitine [cytosol] + Na+ [cytosol] | several | - | SLC22A16 or SLC22A15 or SLC22A5 | - Closed in the default model.
MAR00158 | butyryl-CoA [mitochondria] + L-carnitine [cytosol] <=> butyryl-CoA [cytosol] + L-carnitine [mitochondria] | several | - | ELOVL5 or AGPAT4 or PNPLA3 or TAFAZZIN or LPCAT3 or LPGAT1 or MBOAT7 or ESCO1 or MBOAT2 or EGFR or OXSM or AGPAT3 or SLC33A1 or ELOVL6 or ESCO2 or LPCAT4 or HYAL3 or ELOVL2 | 14598172, 6361812, 8132483
MAR00157 | butyryl-CoA [cytosol] => butyryl-CoA [mitochondria] | several | - | - | - Closed in the default model.
Transport of Hexadecenoate (N-C16:1) via Carnitine Antiport, Mitochondrial | L-carnitine [mitochondria] + palmitolate [cytosol] <=> L-carnitine [cytosol] + palmitolate [mitochondria] | several | 2.7.1.91 | - | 22041191
MAR02590 | L-carnitine [cytosol] => L-carnitine [mitochondria] | several | - | SLC25A20 or SLC22A5 | 10460205, 1296165, 16288981, 17466261, 2199597, 6219439, 6361812, 8353366 Closed in the default model.
MAR03026 | L-carnitine [cytosol] => L-carnitine [peroxisome] | several | - | SLC22A5 | 10460205, 1296165, 16288981, 17466261, 2199597, 6219439, 6361812, 8353366 Closed in the default model.
Esterification of Butyrylcoa to Butyrylcarnitine for Transport | butyryl-CoA + L-carnitine <=> CoA + O-butanoylcarnitine | peroxisome | - | CROT | 11356164, 15492013
Transport of Bytyrylcarnitine from Peroxisomes | O-butanoylcarnitine [peroxisome] <=> O-butanoylcarnitine [cytosol] | several | - | SLC25A20 | 11257506
Transport of Bytyrylcarnitine into Mitochondrial Matrix | O-butanoylcarnitine [cytosol] <=> O-butanoylcarnitine [mitochondria] | several | - | SLC25A20 | 11257506
Transport of Butyryl Carnitine | O-butanoylcarnitine [extracellular] <=> O-butanoylcarnitine [cytosol] | several | - | - | -
Esterification of Of Hexanoylcoa for Transport into Cytosol | hexanoyl-CoA + L-carnitine <=> CoA + Hexanoyl Carnitine | peroxisome | - | CROT | 15492013
Transport of Hexanoylcarnitine into Cytosol | Hexanoyl Carnitine [peroxisome] <=> Hexanoyl Carnitine [cytosol] | several | - | SLC25A20 | 11257506
Transport of Hexanoyl Carnitine | Hexanoyl Carnitine [extracellular] <=> Hexanoyl Carnitine [cytosol] | several | - | - | -
MAR02777 | L-carnitine [cytosol] => L-carnitine [endoplasmic reticulum] | several | - | SLC22A5 | 10460205, 1296165, 16288981, 17466261, 2199597, 6219439, 6361812, 8353366 Closed in the default model.
Utilized Transport | arachidonate [cytosol] + L-carnitine [endoplasmic reticulum] => arachidonate [endoplasmic reticulum] + L-carnitine [cytosol] | several | - | - | 17466261 Closed in the default model.
Intracellular Transport | arachidonate [cytosol] <=> arachidonate [endoplasmic reticulum] | several | - | - | -
L-Carnitine Outward Transport (H+ Antiport) | H+ [extracellular] + L-carnitine [cytosol] => H+ [cytosol] + L-carnitine [extracellular] | several | - | SLC22A4 | 12883891 Closed in the default model.
Transport of Hexadecenoate (N-C16:1) via Carnitine Antiport | L-carnitine [extracellular] + palmitolate [cytosol] <=> L-carnitine [cytosol] + palmitolate [extracellular] | several | 2.7.8.27 | - | 22041191
Facilitated Diffusion | L-carnitine [cytosol] + L-palmitoylcarnitine [peroxisome] => L-carnitine [peroxisome] + L-palmitoylcarnitine [cytosol] | several | - | - | 14598172, 1735445, 18406340, 1988962, 2351134, 2355017, 6361812, 7892212, 8132483 Closed in the default model.
Transport of L-Palmitoylcarnitine | L-palmitoylcarnitine [cytosol] + Na+ [cytosol] => Na+ [extracellular] + L-palmitoylcarnitine [extracellular] | several | - | SLC22A5 | - Closed in the default model.
Transport of L-Palmitoylcarnitine | L-palmitoylcarnitine [extracellular] <=> L-palmitoylcarnitine [cytosol] | several | - | - | -
Facilitated Diffusion | L-carnitine [cytosol] + linoleic-carnitine [peroxisome] => L-carnitine [peroxisome] + linoleic-carnitine [cytosol] | several | - | - | 14598172, 1735445, 18406340, 1988962, 2351134, 2355017, 6361812, 7892212, 8132483 Closed in the default model.
Transport of Linoleyl Carnitine, Sodium Symport | linoleic-carnitine [cytosol] + Na+ [cytosol] <=> Na+ [extracellular] + linoleic-carnitine [extracellular] | several | 3.1.1.4 | - | -
Transport of Linoleyl Carnitine | linoleic-carnitine [extracellular] => linoleic-carnitine [cytosol] | several | - | - | - Closed in the default model.
Transport of Linoleyl Carnitine, Diffusion | linoleic-carnitine [cytosol] => linoleic-carnitine [extracellular] | several | - | - | - Closed in the default model.
Facilitated Diffusion | L-carnitine [cytosol] + arachidonyl-carnitine [peroxisome] => arachidonyl-carnitine [cytosol] + L-carnitine [peroxisome] | several | - | - | 14598172, 1735445, 18406340, 1988962, 2351134, 2355017, 6361812, 7892212, 8132483 Closed in the default model.
Utilized Transport | L-carnitine [endoplasmic reticulum] + palmitate [cytosol] <=> L-carnitine [cytosol] + palmitate [endoplasmic reticulum] | several | - | - | 17466261
Utilized Transport | L-carnitine [endoplasmic reticulum] + oleate [cytosol] <=> L-carnitine [cytosol] + oleate [endoplasmic reticulum] | several | - | - | 17466261
Utilized Transport | L-carnitine [endoplasmic reticulum] + stearidonic acid [cytosol] <=> L-carnitine [cytosol] + stearidonic acid [endoplasmic reticulum] | several | - | - | 17466261
Utilized Transport | L-carnitine [endoplasmic reticulum] + linoleate [cytosol] <=> L-carnitine [cytosol] + linoleate [endoplasmic reticulum] | several | - | - | 17466261
Utilized Transport | gamma-linolenate [endoplasmic reticulum] + L-carnitine [cytosol] => gamma-linolenate [cytosol] + L-carnitine [endoplasmic reticulum] | several | - | - | 17466261 Closed in the default model.
MAR00403 | ATP [cytosol] + gamma-linolenate [cytosol] + H2O [cytosol] => ADP [cytosol] + gamma-linolenate [extracellular] + H+ [cytosol] + Pi [cytosol] | several | - | ABCA1 | 16858612
MAR00016 | 0.0001 (10Z)-heptadecenoic acid + 0.0023 (11Z,14Z)-eicosadienoic acid + 0.0003 (11Z,14Z,17Z)-eicosatrienoic acid + 0.0002 (13Z)-eicosenoic acid + 0.003 (13Z)-octadecenoic acid + 0.0001 (13Z,16Z)-docosadienoic acid + 0.0001 (4Z,7Z,10Z,13Z,16Z)-DPA + 0.0001 (6Z,9Z)-octadecadienoic acid + 0.0001 (6Z,9Z,12Z,15Z,18Z)-TPA + 0.0001 (6Z,9Z,12Z,15Z,18Z,21Z)-THA + 0.0001 (7Z)-octadecenoic acid + 0.0004 (7Z)-tetradecenoic acid + 0.0023 (9E)-tetradecenoic acid + 0.0001 (9Z,12Z,15Z,18Z)-TTA + 0.0001 (9Z,12Z,15Z,18Z,21Z)-TPA + 0.0001 10,13,16,19-docosatetraenoic acid + 0.0001 10,13,16-docosatriynoic acid + 0.0001 12,15,18,21-tetracosatetraenoic acid + 0.0001 13,16,19-docosatrienoic acid + 0.0045 7-palmitoleic acid + 0.0002 8,11-eicosadienoic acid + 0.001 9-eicosenoic acid + 0.0037 9-heptadecylenic acid + 0.0008 adrenic acid + 0.0051 arachidonate + 0.0002 behenic acid + 0.0001 cerotic acid + 0.0001 cis-cetoleic acid + 0.0002 cis-erucic acid + 0.0046 cis-gondoic acid + 0.0204 cis-vaccenic acid + 0.0012 DHA + 0.0021 dihomo-gamma-linolenate + 0.0009 DPA + 0.0009 eicosanoate + 0.0001 elaidate + 0.0009 EPA + 0.0005 gamma-linolenate + 0.0001 henicosanoic acid + 0.0061 lauric acid + 0.0001 lignocerate + 0.1573 linoleate + 0.0073 linolenate + 0.0001 margaric acid + 0.0001 mead acid + 0.035 myristic acid + 0.0001 nervonic acid + 0.0001 nonadecylic acid + 0.383 oleate + 0.0004 omega-3-arachidonic acid + 0.2478 palmitate + 0.0395 palmitolate + 0.0039 pentadecylic acid + 0.0001 physeteric acid + 0.0613 stearate + 0.0001 stearidonic acid + 0.0001 tricosanoic acid + 0.0001 tridecylic acid + 0.0001 ximenic acid => NEFA blood pool out | extracellular | - | - | - Closed in the default model.
MAR00400 | gamma-linolenate [extracellular] => gamma-linolenate [cytosol] | several | - | SLC27A6 or FABP3 or SLC27A1 or CD36 or SLC27A3 or FABP2 or FABP1 or FABP7 or FABP5 or SLC27A4 or FABP6 or FABP4 or FABP12 or FABP9 | 12883891, 12856180, 11023036, 1554704, 18021224, 4553030, 793184, 8725559, 8781017, 12739169 Closed in the default model.
Utilized Transport | L-carnitine [endoplasmic reticulum] + palmitolate [cytosol] => L-carnitine [cytosol] + palmitolate [endoplasmic reticulum] | several | - | - | 17466261 Closed in the default model.
Utilized Transport | L-carnitine [cytosol] + linolenate [endoplasmic reticulum] => L-carnitine [endoplasmic reticulum] + linolenate [cytosol] | several | - | - | 17466261 Closed in the default model.
MAR00351 | ATP [cytosol] + H2O [cytosol] + linolenate [cytosol] => ADP [cytosol] + H+ [cytosol] + linolenate [extracellular] + Pi [cytosol] | several | - | ABCA1 | 16858612
MAR00348 | linolenate [extracellular] => linolenate [cytosol] | several | - | SLC27A6 or FABP3 or SLC27A1 or CD36 or SLC27A3 or FABP2 or FABP1 or FABP7 or FABP5 or SLC27A4 or FABP6 or FABP4 or FABP12 or FABP9 | 12883891, 12856180, 11023036, 1554704, 18021224, 4553030, 793184, 8725559, 8781017, 12739169
Utilized Transport | dihomo-gamma-linolenate [endoplasmic reticulum] + L-carnitine [cytosol] => dihomo-gamma-linolenate [cytosol] + L-carnitine [endoplasmic reticulum] | several | - | - | 17466261 Closed in the default model.
MAR00407 | ATP [cytosol] + dihomo-gamma-linolenate [cytosol] + H2O [cytosol] => ADP [cytosol] + dihomo-gamma-linolenate [extracellular] + H+ [cytosol] + Pi [cytosol] | several | - | ABCA1 | 16858612
MAR00404 | dihomo-gamma-linolenate [extracellular] => dihomo-gamma-linolenate [cytosol] | several | - | SLC27A6 or FABP3 or SLC27A1 or CD36 or SLC27A3 or FABP2 or FABP1 or FABP7 or FABP5 or SLC27A4 or FABP6 or FABP4 or FABP12 or FABP9 | 12856180, 12883891, 11023036, 1554704, 18021224, 4553030, 793184, 8725559, 8781017, 12739169
Transport of Octadecenoyl Coeznyme A into the Enterocytes | 2 oleate [cytosol] <=> 2 oleate [endoplasmic reticulum] | several | - | FABP1 | 9555061, 18511927, 9054409, 9082452, 19019918
Palmitate Er Export | palmitate [endoplasmic reticulum] => palmitate [cytosol] | several | - | - | - Closed in the default model.
MAR00224 | ATP [cytosol] + H2O [cytosol] + palmitate [cytosol] => ADP [cytosol] + H+ [cytosol] + palmitate [extracellular] + Pi [cytosol] | several | - | ABCA1 | 16858612
MAR00216 | palmitate [extracellular] => palmitate [cytosol] | several | - | SLC27A6 or FABP3 or SLC27A1 or CD36 or SLC27A3 or FABP2 or FABP1 or FABP7 or FABP5 or SLC27A4 or FABP6 or FABP4 or FABP12 or FABP9 | 12883891, 12856180, 11023036, 1554704, 18021224, 4553030, 793184, 8725559, 8781017, 12739169 Closed in the default model.
ATP-Binding Cassette (ABC) Tcdb:3.A.1.203.3 | ATP [cytosol] + H2O [cytosol] + palmitate [cytosol] => ADP [cytosol] + H+ [cytosol] + palmitate [peroxisome] + Pi [cytosol] | several | - | ABCD1 | 18619829
MAR09678 | palmitate [peroxisome] => palmitate [cytosol] | several | - | - | -
MAR08939 | Na+ [extracellular] + palmitate [extracellular] => Na+ [cytosol] + palmitate [cytosol] | several | 6.2.1.- | SLC27A6 or SLC27A1 or SLC27A3 or SLC27A4 | -
Transport of Hexadecanoate | ATP [cytosol] + CoA [cytosol] + palmitate [extracellular] => AMP [cytosol] + palmitoyl-CoA [cytosol] + PPi [cytosol] | several | - | SLC27A4 | 10518211, 20086080, 12856180, 26635907
MAR03011 | ATP [cytosol] + H2O [cytosol] + palmitoyl-CoA [cytosol] => ADP [cytosol] + H+ [cytosol] + palmitoyl-CoA [peroxisome] + Pi [cytosol] | several | - | IDH3G or PDZD4 or ABCD1 or SLC6A8 or PNCK or DUSP9 or SSR4 or SRPK3 or BCAP31 or PLXNB3 or L1CAM | 18619829 Closed in the default model.
Fatty Acid Intracellular Transport | palmitoyl-CoA [cytosol] => palmitoyl-CoA [peroxisome] | several | - | - | - Closed in the default model.
Transport of Palmitoyl Coenzyme A | 2 palmitoyl-CoA [cytosol] <=> 2 palmitoyl-CoA [endoplasmic reticulum] | several | - | FABP1 | 9555061, 18511927, 9054409, 9082452, 19019918
MAR00225 | palmitolate [extracellular] => palmitolate [cytosol] | several | - | SLC27A6 or FABP3 or SLC27A1 or CD36 or SLC27A3 or FABP2 or FABP1 or FABP7 or FABP5 or SLC27A4 or FABP6 or FABP4 or FABP12 or FABP9 | 12856180, 12883891, 11023036, 1554704, 18021224, 4553030, 793184, 8725559, 8781017, 12739169 Closed in the default model.
MAR00231 | ATP [cytosol] + H2O [cytosol] + palmitolate [cytosol] => ADP [cytosol] + H+ [cytosol] + palmitolate [extracellular] + Pi [cytosol] | several | - | ABCA1 | 16858612
Transport of L-Cysteate, Diffusion | L-cysteate [cytosol] => L-cysteate [mitochondria] | several | - | - | - Closed in the default model.
MAR01331 | prostaglandin D2 [cytosol] <=> prostaglandin D2 [endoplasmic reticulum] | several | - | - | -
MAR08632 | bilirubin-monoglucuronoside [extracellular] + HCO3- [cytosol] => bilirubin-monoglucuronoside [cytosol] + HCO3- [extracellular] | several | - | SLCO1B3 or SLCO1B1 | - Closed in the default model.
MAR08934 | ATP [cytosol] + H2O [cytosol] + prostaglandin E1 [cytosol] => ADP [cytosol] + H+ [cytosol] + Pi [cytosol] + prostaglandin E1 [extracellular] | several | - | ABCC4 | -
MAR06191 | HCO3- [cytosol] + prostaglandin E1 [extracellular] + S-glutathionyl-2-4-dinitrobenzene [cytosol] => HCO3- [extracellular] + prostaglandin E1 [cytosol] + S-glutathionyl-2-4-dinitrobenzene [extracellular] | several | - | SLCO1B1 | 14579113, 11076396 Closed in the default model.
MAR06192 | HCO3- [cytosol] + prostaglandin E1 [extracellular] + S-glutathionyl-ethacrynic acid [cytosol] => HCO3- [extracellular] + prostaglandin E1 [cytosol] + S-glutathionyl-ethacrynic acid [extracellular] | several | - | SLCO1B1 | 14579113, 11076396 Closed in the default model.
MAR06233 | GSH [cytosol] + HCO3- [cytosol] + prostaglandin E1 [extracellular] => GSH [extracellular] + HCO3- [extracellular] + prostaglandin E1 [cytosol] | several | - | SLCO2A1 | 11076394, 11076396, 14579113 Closed in the default model.
MAR06268 | prostaglandin E1 [extracellular] => prostaglandin E1 [cytosol] | several | - | SLCO2A1 or SLCO3A1 | 12883891, 12856180, 11023036, 1554704, 18021224, 4553030, 793184, 8725559, 8781017, 12739169 Closed in the default model.
MAR08933 | HCO3- [cytosol] + prostaglandin E1 [extracellular] => HCO3- [extracellular] + prostaglandin E1 [cytosol] | several | - | SLCO2A1 | - Closed in the default model.
MAR05443 | ATP [cytosol] + glutathionyl-leukotriene C4 [cytosol] + H2O [cytosol] => ADP [cytosol] + glutathionyl-leukotriene C4 [extracellular] + H+ [cytosol] + Pi [cytosol] | several | - | ABCC5 | -
MAR06123 | arachidonate [extracellular] + glutathionyl-leukotriene C4 [cytosol] + HCO3- [cytosol] => arachidonate [cytosol] + glutathionyl-leukotriene C4 [extracellular] + HCO3- [extracellular] | several | - | SLCO1B1 | 14579113, 11076396 Closed in the default model.
MAR00411 | arachidonate [cytosol] + ATP [cytosol] + H2O [cytosol] => ADP [cytosol] + arachidonate [extracellular] + H+ [cytosol] + Pi [cytosol] | several | - | ABCA1 | 16858612
MAR00408 | arachidonate [extracellular] => arachidonate [cytosol] | several | - | SLC27A6 or FABP3 or SLC27A1 or CD36 or SLC27A3 or FABP2 or FABP1 or FABP7 or FABP5 or SLC27A4 or FABP6 or FABP4 or FABP12 or FABP9 | 12883891, 12856180, 11023036, 1554704, 18021224, 4553030, 793184, 8725559, 8781017, 12739169 Closed in the default model.
MAR00984 | arachidonate [cytosol] <=> arachidonate [nucleus] | several | - | - | -
ATP-Binding Cassette (ABC) Tcdb:3.A.1.203.3 | arachidonate [cytosol] + ATP [cytosol] + H2O [cytosol] => ADP [cytosol] + arachidonate [peroxisome] + H+ [cytosol] + Pi [cytosol] | several | - | ABCD1 | 18619829
MAR06124 | arachidonate [extracellular] + HCO3- [cytosol] + S-glutathionyl-2-4-dinitrobenzene [cytosol] => arachidonate [cytosol] + HCO3- [extracellular] + S-glutathionyl-2-4-dinitrobenzene [extracellular] | several | - | SLCO1B1 | 14579113, 11076396 Closed in the default model.
MAR06125 | arachidonate [extracellular] + HCO3- [cytosol] + S-glutathionyl-ethacrynic acid [cytosol] => arachidonate [cytosol] + HCO3- [extracellular] + S-glutathionyl-ethacrynic acid [extracellular] | several | - | SLCO1B1 | 14579113, 11076396 Closed in the default model.
MAR06218 | arachidonate [extracellular] + GSH [cytosol] + HCO3- [cytosol] => arachidonate [cytosol] + GSH [extracellular] + HCO3- [extracellular] | several | - | SLCO2A1 | 11076394, 11076396, 14579113 Closed in the default model.
MAR08943 | arachidonate [extracellular] + Na+ [extracellular] => arachidonate [cytosol] + Na+ [cytosol] | several | 6.2.1.- | SLC27A6 or SLC27A1 or SLC27A3 or SLC27A4 | -
Arachidonate (N-C18:1) Transport by FATP | arachidonate [extracellular] + ATP [cytosol] + CoA [cytosol] => AMP [cytosol] + arachidonyl-CoA [cytosol] + PPi [cytosol] | several | - | SLC27A1 or SLC27A4 | -
MAR03014 | arachidonyl-CoA [cytosol] + ATP [cytosol] + H2O [cytosol] => ADP [cytosol] + arachidonyl-CoA [peroxisome] + H+ [cytosol] + Pi [cytosol] | several | - | IDH3G or PDZD4 or ABCD1 or SLC6A8 or PNCK or DUSP9 or SSR4 or SRPK3 or BCAP31 or PLXNB3 or L1CAM | 18619829 Closed in the default model.
Fatty Acid Intracellular Transport | arachidonyl-CoA [cytosol] => arachidonyl-CoA [peroxisome] | several | 2.3.1.21 | - | - Closed in the default model.
MAR06130 | estrone 3-sulfate [extracellular] + glutathionyl-leukotriene C4 [cytosol] + HCO3- [cytosol] => estrone 3-sulfate [cytosol] + glutathionyl-leukotriene C4 [extracellular] + HCO3- [extracellular] | several | - | SLCO1B1 | 14579113, 11076396 Closed in the default model.
MAR07944 | estrone 3-sulfate [cytosol] <=> estrone 3-sulfate [endoplasmic reticulum] | several | - | - | -
Estrone-Sulphate Transport by ABCa11 | ATP [cytosol] + estrone 3-sulfate [cytosol] + H2O [cytosol] => ADP [cytosol] + estrone 3-sulfate [extracellular] + H+ [cytosol] + Pi [cytosol] | several | - | ABCC11 | - Closed in the default model.
MAR06129 | estrone 3-sulfate [extracellular] + HCO3- [cytosol] => estrone 3-sulfate [cytosol] + HCO3- [extracellular] | several | - | SLCO1A2 or SLCO4A1 or SLCO1B3 or SLCO1B1 or SLCO2B1 or SLCO1C1 or SLCO3A1 | - Closed in the default model.
MAR06131 | estrone 3-sulfate [extracellular] + HCO3- [cytosol] + S-glutathionyl-2-4-dinitrobenzene [cytosol] => estrone 3-sulfate [cytosol] + HCO3- [extracellular] + S-glutathionyl-2-4-dinitrobenzene [extracellular] | several | - | SLCO1B1 | 14579113, 11076396 Closed in the default model.
MAR06132 | estrone 3-sulfate [extracellular] + HCO3- [cytosol] + S-glutathionyl-ethacrynic acid [cytosol] => estrone 3-sulfate [cytosol] + HCO3- [extracellular] + S-glutathionyl-ethacrynic acid [extracellular] | several | - | SLCO1B1 | 14579113, 11076396 Closed in the default model.